Methane metabolism in Bacteroidales bacterium UBA6428
Subsystem of 1950698.0 (lanl/friendlyNets), a genome-scale metabolic model of Bacteroidales bacterium UBA6428. It holds 4 reactions and 5 genes.
The model file names no subsystems; reactions are grouped by the subsystem or pathway that their identifiers have in BiGG, VMH, KEGG or MetaCyc, so a group may be only a fragment of its pathway.

1. ATP:D-fructose-6-phosphate 1-phosphotransferase, EC 2.7.1.11
   D-fructose-6-phosphate + ATP -> D-fructose-1,6-bisphosphate + ADP + H+  (cytosol)
   Genes: MDA3823722.1 or MDA3821417.1 or MDA3822058.1

2. D-fructose-1,6-bisphosphate D-glyceraldehyde-3-phosphate-lyase (glycerone-phosphate-forming), EC 4.1.2.13
   D-fructose-1,6-bisphosphate <-> Glycerone-phosphate + Glyceraldehyde3-phosphate  (cytosol)
   Genes: MDA3823259.1

3. (2R)-O-phospho-3-sulfolactate sulfo-lyase, EC 4.4.1.19
   Phosphoenolpyruvate + Sulfite -> (2R)-Phosphosulfolactate  (cytosol)
   Genes: MDA3821721.1

4. S-(hydroxymethyl)glutathione synthase, EC 4.4.1.22
   Formaldehyde + GSH <-> S-(Hydroxymethyl)glutathione  (cytosol)

Genes: MDA3823722.1, MDA3821417.1, MDA3822058.1, MDA3823259.1, MDA3821721.1